Cofactor and Prosthetic Group Biosynthesis in Calothrix sp PCC 6303
Subsystem of EMBL GEMs Calothrix sp PCC 6303, a genome-scale metabolic model of Calothrix sp PCC 6303. It holds 131 reactions and 112 genes.
The model file names no subsystems; reactions are grouped by the subsystem or pathway that their identifiers have in BiGG, VMH, KEGG or MetaCyc, so a group may be only a fragment of its pathway.

1. 4-amino-4-deoxychorismate synthase, EC 2.6.1.85
   Chorismate + L-Glutamine => 4-amino-4-deoxychorismate + L-Glutamate  (cytosol)
   Genes: WP_015196672.1 and WP_015199567.1

2. 4-aminobenzoate synthase, EC 4.1.3.38
   4-amino-4-deoxychorismate => 4-Aminobenzoate + H+ + Pyruvate  (cytosol)
   Genes: WP_015197492.1

3. 1-deoxy-D-xylulose 5-phosphate synthase, EC 2.2.1.7
   Glyceraldehyde 3-phosphate + H+ + Pyruvate => CO2 + 1-deoxy-D-xylulose 5-phosphate  (cytosol)
   Genes: WP_015197100.1

4. 1-deoxy-D-xylulose reductoisomerase, EC 1.1.1.267
   1-deoxy-D-xylulose 5-phosphate + H+ + NADPH => 2-C-methyl-D-erythritol 4-phosphate + NADP+  (cytosol)
   Genes: WP_041740252.1

5. 2-C-methyl-D-erythritol 4-phosphate cytidylyltransferase, EC 2.7.7.60
   2-C-methyl-D-erythritol 4-phosphate + CTP + H+ => 4-(cytidine 5'-diphospho)-2-C-methyl-D-erythritol + Diphosphate  (cytosol)
   Genes: WP_015196562.1

6. 4-(cytidine 5'-diphospho)-2-C-methyl-D-erythritol kinase, EC 2.7.1.148
   4-(cytidine 5'-diphospho)-2-C-methyl-D-erythritol + ATP => 2-phospho-4-(cytidine 5'-diphospho)-2-C-methyl-D-erythritol + ADP + H+  (cytosol)
   Genes: WP_015196924.1

7. 2-C-methyl-D-erythritol 2,4-cyclodiphosphate synthase, EC 4.6.1.12
   2-phospho-4-(cytidine 5'-diphospho)-2-C-methyl-D-erythritol => 2-C-methyl-D-erythritol 2,4-cyclodiphosphate + CMP  (cytosol)
   Genes: WP_015200642.1

8. Pyridoxine 5'-phosphate synthase
   1-deoxy-D-xylulose 5-phosphate + NAD+ + O-Phospho-4-hydroxy-L-threonine => CO2 + H+ + 2 H2O + NADH + Pyridoxine 5'-phosphate + Phosphate  (cytosol)
   Genes: WP_015200476.1

9. Pyridoxine 5'-phosphate oxidase, EC 1.4.3.5
   O2 + Pyridoxine 5'-phosphate => Hydrogen peroxide + Pyridoxal 5'-phosphate  (cytosol)
   Genes: WP_015196508.1 or WP_015199063.1 or WP_015200561.1

10. Alanine transaminase
   L-Alanine + Pyridoxal 5'-phosphate => Pyridoxamine 5'-phosphate + Pyruvate  (cytosol)

11. Hypothetical enyme, EC 3.1.3.74
   H2O + Pyridoxamine 5'-phosphate => Phosphate + Pyridoxamine  (cytosol)

12. Pyridoxamine 5'-phosphate oxidase, EC 1.4.3.5
   H2O + O2 + Pyridoxamine 5'-phosphate => Hydrogen peroxide + Ammonium + Pyridoxal 5'-phosphate  (cytosol)
   Genes: WP_015196508.1 or WP_015199063.1 or WP_015200561.1

13. Pyridoxal 5-phosphate phosphatase, EC 3.1.3.74
   H2O + Pyridoxal 5'-phosphate => Phosphate + Pyridoxal  (cytosol)
   Genes: WP_015199756.1

14. Pyridoxal kinase, EC 2.7.1.35
   ATP + Pyridoxal => ADP + H+ + Pyridoxal 5'-phosphate  (cytosol)

15. Pyridoxine 5-phosphate phosphatase, EC 3.1.3.74
   H2O + Pyridoxine 5'-phosphate => Phosphate + Pyridoxine  (cytosol)
   Genes: WP_015199756.1

16. Thiazole phosphate synthesis
   ATP + L-Cysteine + 1-deoxy-D-xylulose 5-phosphate + L-Tyrosine => 4-Methyl-5-(2-phosphoethyl)-thiazole + L-Alanine + AMP + CO2 + H+ + H2O + Diphosphate + 4-Hydroxy-benzyl alcohol  (cytosol)
   Genes: WP_015197653.1 or WP_015199384.1

17. Thiamine-phosphate diphosphorylase, EC 2.5.1.3
   2-Methyl-4-amino-5-hydroxymethylpyrimidine diphosphate + 4-Methyl-5-(2-phosphoethyl)-thiazole + H+ => Diphosphate + Thiamin monophosphate  (cytosol)
   Genes: WP_015197274.1 or WP_015199385.1

18. Thiamine-phosphate kinase, EC 2.7.4.16
   ATP + Thiamin monophosphate => ADP + Thiamine diphosphate  (cytosol)
   Genes: WP_015199558.1

19. 2-oxoglutarate decarboxylase, EC 4.1.1.71
   2-Oxoglutarate + H+ + Thiamine diphosphate => CO2 + Succinate semialdehyde-thiamin diphosphate anion  (cytosol)
   Genes: WP_015196493.1

20. 2-succinyl-6-hydroxy-2,4-cyclohexadiene 1-carboxylate synthase
   Isochorismate + Succinate semialdehyde-thiamin diphosphate anion => 2-Succinyl-6-hydroxy-2,4-cyclohexadiene-1-carboxylate + Pyruvate + Thiamine diphosphate  (cytosol)
   Genes: WP_015196493.1

21. O-succinylbenzoate-CoA synthase, EC 4.2.1.113
   2-Succinyl-6-hydroxy-2,4-cyclohexadiene-1-carboxylate => H2O + O-Succinylbenzoate  (cytosol)
   Genes: WP_015200002.1

22. O-succinylbenzoate-CoA ligase, EC 6.2.1.26
   ATP + CoA + O-Succinylbenzoate => AMP + Diphosphate + O-Succinylbenzoyl-CoA  (cytosol)
   Genes: WP_015200001.1

23. Naphthoate synthase, EC 4.1.3.36
   O-Succinylbenzoyl-CoA => CoA + 1,4-Dihydroxy-2-naphthoate  (cytosol)
   Genes: WP_015196494.1

24. 1,4-dihydroxy-2-naphthoate octaprenyltransferase
   1,4-Dihydroxy-2-naphthoate + All-trans-Octaprenyl diphosphate => 2-Demethylmenaquinone 8 + CO2 + H+ + Diphosphate  (cytosol)

25. S-adenosylmethione:2-demethylmenaquinone methyltransferase
   2-Demethylmenaquinone 8 + S-Adenosyl-L-methionine => S-Adenosyl-L-homocysteine + H+ + Menaquinone 8  (cytosol)
   Genes: WP_015199300.1

26. L-aspartate oxidase
   L-Aspartate + Menaquinone 8 => H+ + Iminoaspartate + Menaquinol 8  (cytosol)
   Genes: WP_015200168.1

27. Quinolinate synthase, EC 2.5.1.72
   Dihydroxyacetone phosphate + Iminoaspartate => 2 H2O + Phosphate + Quinolinate  (cytosol)
   Genes: WP_015197372.1

28. Nicotinate-nucleotide diphosphorylase (carboxylating), EC 2.4.2.19
   2 H+ + 5-Phospho-alpha-D-ribose 1-diphosphate + Quinolinate => CO2 + Nicotinate D-ribonucleotide + Diphosphate  (cytosol)
   Genes: WP_015196369.1

29. Dihydrofolate synthase, EC 6.3.2.17
   ATP + Dihydropteroate + L-Glutamate => ADP + 7,8-Dihydrofolate + H+ + Phosphate  (cytosol)
   Genes: WP_083866375.1

30. Dihydrofolate reductase, EC 1.5.1.3
   7,8-Dihydrofolate + H+ + NADPH <=> NADP+ + 5,6,7,8-Tetrahydrofolate  (cytosol)
   Genes: WP_015199449.1

31. Gamma-glutamylcysteine synthetase, EC 6.3.2.2
   ATP + L-Cysteine + L-Glutamate => ADP + Gamma-L-Glutamyl-L-cysteine + H+ + Phosphate  (cytosol)

32. Glutathione synthetase, EC 6.3.2.3
   ATP + Gamma-L-Glutamyl-L-cysteine + Glycine => ADP + Reduced glutathione + H+ + Phosphate  (cytosol)
   Genes: WP_041739756.1

33. Formaldehyde glutathione ligase (spontaneous), EC 4.4.1.22
   Formaldehyde + Reduced glutathione <=> Hydroxymethylglutathione  (cytosol)
   Genes: none (spontaneous)

34. Formaldehyde dehydrogenase, EC 1.1.1, 1.1.1.284
   Hydroxymethylglutathione + NAD+ <=> S-Formylglutathione + H+ + NADH  (cytosol)
   Genes: WP_041740932.1

35. S-Formylglutathione hydralase, EC 3.1.2.12
   S-Formylglutathione + H2O => Formate + Reduced glutathione + H+  (cytosol)
   Genes: WP_015196871.1

36. Glutathione oxidoreductase, EC 1.8.1.7
   Oxidized glutathione + H+ + NADPH <=> 2 Reduced glutathione + NADP+  (cytosol)
   Genes: WP_015200718.1

37. Glutamyl-tRNA synthetase, EC 6.1.1.24
   ATP + L-Glutamate + TRNA (Glu) => AMP + L-Glutamyl-tRNA(Glu) + Diphosphate  (cytosol)
   Genes: WP_015198891.1

38. Glutamyl-tRNA reductase, EC 1.2.1.70
   L-Glutamyl-tRNA(Glu) + H+ + NADPH => L-Glutamate 1-semialdehyde + NADP+ + TRNA (Glu)  (cytosol)
   Genes: WP_015199148.1

39. Glutamate-1-semialdehyde aminotransferase, EC 5.4.3.8
   L-Glutamate 1-semialdehyde <=> 5-Amino-4-oxopentanoate  (cytosol)
   Genes: WP_015200390.1

40. Porphobilinogen synthase, EC 4.2.1.24
   2 5-Amino-4-oxopentanoate => H+ + 2 H2O + Porphobilinogen  (cytosol)
   Genes: WP_015198467.1 or WP_015200270.1

41. Hydroxymethylbilane synthase, EC 4.3.1.8
   H2O + 4 Porphobilinogen => Hydroxymethylbilane + 4 Ammonium  (cytosol)
   Genes: WP_015196433.1

42. Uroporphyrinogen-III synthase, EC 4.2.1.75
   Hydroxymethylbilane => H2O + Uroporphyrinogen III  (cytosol)
   Genes: WP_015197833.1

43. Uroporphyrinogen decarboxylase (uroporphyrinogen III), EC 4.1.1.37
   4 H+ + Uroporphyrinogen III => 4 CO2 + Coproporphyrinogen III  (cytosol)
   Genes: WP_015199603.1

44. Coproporphyrinogen oxidase (O2 required), EC 1.3.3.3
   Coproporphyrinogen III + 2 H+ + O2 => 2 CO2 + 2 H2O + Protoporphyrinogen IX  (cytosol)
   Genes: WP_015195833.1 or WP_015201081.1

45. Protoporphyrinogen oxidase (aerobic), EC 1.3.3.4
   1.5 O2 + Protoporphyrinogen IX => 3 H2O + Protoporphyrin  (cytosol)
   Genes: WP_015196945.1 or WP_015198987.1 or WP_015200283.1

46. Ferrochelatase, EC 4.99.1.1
   Fe2+ + Protoporphyrin => 2 H+ + Protoheme  (cytosol)
   Genes: WP_015199624.1

47. Heme O synthase, EC 2.5.1.-
   Farnesyl diphosphate + H2O + Protoheme => Heme O + Diphosphate  (cytosol)
   Genes: WP_015199737.1

48. Oxygen Independent coproporphyrinogen-III oxidase, EC 1.3.99.22
   2 S-Adenosyl-L-methionine + Coproporphyrinogen III => 2 CO2 + 2 5'-Deoxyadenosine + 2 L-Methionine + Protoporphyrinogen IX  (cytosol)
   Genes: WP_015196236.1

49. 5'-deoxyadenosine nuclosidase
   5'-Deoxyadenosine + H2O => 5'-deoxyribose + Adenine  (cytosol)

50. O-Phospho-4-hydroxy-L-threonine:2-oxoglutarate aminotransferase, EC 2.6.1.52
   L-Glutamate + 2-Oxo-3-hydroxy-4-phosphobutanoate <=> 2-Oxoglutarate + O-Phospho-4-hydroxy-L-threonine  (cytosol)

51. S-adenosylmethione:2-demthylmenaquinole methyltransferase (menaquinone 8), EC 2.1.1.163
   2-Demethylmenaquinol 8 + S-Adenosyl-L-methionine => S-Adenosyl-L-homocysteine + H+ + Menaquinol 8  (cytosol)
   Genes: WP_015198194.1 or WP_015199300.1

52. 5-amino-6-(5-phosphoribosylamino)uracil reductase, EC 1.1.1.193
   5-Amino-6-(5'-phosphoribosylamino)uracil + H+ + NADPH => 5-Amino-6-(5'-phosphoribitylamino)uracil + NADP+  (cytosol)
   Genes: WP_015200311.1

53. Pyrimidine phosphatase, EC 3.1.3.-
   5-Amino-6-(5'-phosphoribitylamino)uracil + H2O => 4-(1-D-Ribitylamino)-5-aminouracil + Phosphate  (cytosol)

54. Riboflavin synthase, EC 2.5.1.78
   4-(1-D-Ribitylamino)-5-aminouracil + 3,4-dihydroxy-2-butanone 4-phosphate => 6,7-Dimethyl-8-(1-D-ribityl)lumazine + 2 H2O + Phosphate  (cytosol)
   Genes: WP_015199262.1

55. Riboflavin synthase, EC 2.5.1.9
   2 6,7-Dimethyl-8-(1-D-ribityl)lumazine => 4-(1-D-Ribitylamino)-5-aminouracil + Riboflavin  (cytosol)
   Genes: WP_015200550.1

56. Flavin reductase, EC 1.5.1.41
   H+ + NADPH + Riboflavin => NADP+ + Reduced riboflavin  (cytosol)
   Genes: WP_015199951.1

57. Flavin reductase (NAD), EC 1.5.1.41
   H+ + NADH + Riboflavin => NAD+ + Reduced riboflavin  (cytosol)
   Genes: WP_015199951.1

58. Riboflavin kinase, EC 2.7.1.26
   ATP + Riboflavin => ADP + FMN + H+  (cytosol)
   Genes: WP_015199762.1

59. FMN adenylyltransferase, EC 2.7.7.2
   ATP + FMN + H+ => FAD + Diphosphate  (cytosol)
   Genes: WP_015199762.1

60. FMN reductase, EC 1.5.1.42
   FMN + H+ + NADH => Reduced FMN + NAD+  (cytosol)
   Genes: WP_015197533.1

61. Aspartate 1-decarboxylase, EC 4.1.1.15
   L-Aspartate + H+ => Beta-Alanine + CO2  (cytosol)
   Genes: WP_015199824.1

62. Pantothenate synthase, EC 6.3.2.1
   Beta-Alanine + ATP + (R)-Pantoate => AMP + H+ + (R)-Pantothenate + Diphosphate  (cytosol)
   Genes: WP_015197134.1

63. Pantothenate kinase, EC 2.7.1.33
   ATP + (R)-Pantothenate => D-4'-Phosphopantothenate + ADP + H+  (cytosol)
   Genes: WP_015197337.1

64. L-aspartate oxidase
   L-Aspartate + Ubiquinone-8 => H+ + Iminoaspartate + Ubiquinol-8  (cytosol)
   Genes: WP_015200168.1

65. L-aspartate oxidase, EC 1.5.99
   L-Aspartate + Fumarate => H+ + Iminoaspartate + Succinate  (cytosol)
   Genes: WP_015200168.1

66. L-aspartate oxidase, EC 1.4.3.16
   L-Aspartate + O2 => H+ + Hydrogen peroxide + Iminoaspartate  (cytosol)
   Genes: WP_015200168.1

67. Biotin synthase (ala-L producing)
   L-Cysteine + Dethiobiotin => L-Alanine + Biotin + 2 H+  (cytosol)
   Genes: WP_015199841.1

68. Biotin synthase, EC 2.8.1.6
   Dethiobiotin + 2 Sulfur <=> Biotin + Hydrogen sulfide  (cytosol)

69. Biotin synthase, EC 2.8.1.6
   S-Adenosyl-L-methionine + Dethiobiotin + Sulfur => Biotin + 5'-Deoxyadenosine + H+ + L-Methionine  (cytosol)
   Genes: WP_015199841.1

70. Cobinamide adenyltransferase, EC 2.5.1.17
   ATP + Cobinamide + H+ <=> Adenosyl cobinamide + Inorganic triphosphate  (cytosol)
   Genes: WP_015200218.1 or WP_015201028.1

71. Cob(I)alamin adenosyltransferase, EC 2.5.1.17
   ATP + Cob(I)alamin + H+ <=> Adenosylcobalamin + Inorganic triphosphate  (cytosol)
   Genes: WP_015200218.1 or WP_015201028.1

72. Cobinamide adenyltransferase
   ATP + Cobinamide + H2O => Adenosyl cobinamide + Phosphate + Diphosphate  (cytosol)
   Genes: WP_015200218.1

73. Cob(I)alamin adenosyltransferase, EC 2.5.1.17
   ATP + Cob(I)alamin + H2O => Adenosylcobalamin + Phosphate + Diphosphate  (cytosol)
   Genes: WP_015200218.1

74. Cyclic pyranopterin monophosphate synthase, EC 4.1.99.18
   GTP + H2O => Cyclic pyranopterin monophosphate + Diphosphate  (cytosol)
   Genes: WP_015197597.1 and WP_015200068.1

75. Molybdopterin synthase
   Cyclic pyranopterin monophosphate + Cu2+ + 2 MoaD Protein with thiocarboxylate => 5 H+ + 2 MoaD Protein with carboxylate + Molybdopterin  (cytosol)

76. Molybdopterin synthase sulfurylase
   ATP + H+ + MoaD Protein with carboxylate => MoaD Protein with bound AMP + Diphosphate  (cytosol)
   Genes: WP_015197954.1

77. MoaD sulfuration (nadh, assumed)
   IscS with bound sulfur + MoaD Protein with bound AMP + NADH => AMP + IscS sulfur acceptor protein + MoaD Protein with thiocarboxylate + NAD+  (cytosol)

78. ISC Cysteine desulfuration
   L-Cysteine + IscS sulfur acceptor protein => L-Alanine + IscS with bound sulfur  (cytosol)
   Genes: WP_015196359.1 or WP_015200226.1 or WP_041740145.1

79. ISC [2Fe-2S] regeneration
   [2Fe-1S] desulfurated iron-sulfur cluster + IscS with bound sulfur + IscU scaffold protein => 4 H+ + IscS sulfur acceptor protein + IscU with bound [2Fe-2S] cluster  (cytosol)
   Genes: (WP_015196130.1 and WP_015200226.1) or (WP_015196130.1 and WP_041740145.1)

80. ISC [2Fe-2S] Synthesis II
   FADH2 + 2 Fe2+ + 2 IscS with bound sulfur + IscU with bound [2Fe-2S] cluster => FAD + 6 H+ + 2 IscS sulfur acceptor protein + IscU with two bound [2Fe-2S] clusters  (cytosol)
   Genes: (WP_015196130.1 and WP_015200226.1) or (WP_015196130.1 and WP_041740145.1)

81. ISC [4Fe-4S] Reduction
   FADH2 + 2 H+ + IscU with two bound [2Fe-2S] clusters => FAD + IscU with bound [4Fe-4S] cluster  (cytosol)
   Genes: (WP_015196130.1 and WP_015200226.1) or (WP_015196130.1 and WP_041740145.1)

82. ISC [4Fe-4S] Transfer
   4 H+ + IscU with bound [4Fe-4S] cluster => [4Fe-4S] iron-sulfur cluster + IscU scaffold protein  (cytosol)
   Genes: (WP_015196130.1 and WP_015200226.1) or (WP_015196130.1 and WP_041740145.1)

83. Lipoate synthase
   [4Fe-4S] iron-sulfur cluster + 2 S-Adenosyl-L-methionine + H+ + NAD+ + Octanoate (protein bound) => [2Fe-2S] iron-sulfur cluster + 2 5'-Deoxyadenosine + 2 Fe2+ + Lipoate (protein bound) + 2 L-Methionine + NADH  (cytosol)
   Genes: WP_015196443.1

84. Biotin synthase
   [2Fe-2S] iron-sulfur cluster + S-Adenosyl-L-methionine + Dethiobiotin => [2Fe-1S] desulfurated iron-sulfur cluster + Biotin + 5'-Deoxyadenosine + H+ + L-Methionine  (cytosol)
   Genes: WP_015199841.1

85. SUF [2Fe-2S] regeneration
   [2Fe-1S] desulfurated iron-sulfur cluster + ATP + H2O + SufBCD scaffold complex + SufSE with bound sulfur => ADP + 5 H+ + Phosphate + SufBCD with bound [2Fe-2S] cluster + SufSE sulfur acceptor complex  (cytosol)
   Genes: (WP_015196350.1 and WP_015200087.1 and WP_015200446.1 and WP_015200447.1 and WP_015200448.1) or (WP_015197228.1 and WP_015200087.1 and WP_015200446.1 and WP_015200447.1 and WP_015200448.1) or (WP_015199516.1 and WP_015200087.1 and WP_015200446.1 and WP_015200447.1 and WP_015200448.1)

86. SUF [2Fe-2S] Transfer
   4 H+ + SufBCD with bound [2Fe-2S] cluster => [2Fe-2S] iron-sulfur cluster + SufBCD scaffold complex  (cytosol)

87. SUF Cysteine desulfuration
   L-Cysteine + SufSE sulfur acceptor complex => L-Alanine + SufSE with bound sulfur  (cytosol)
   Genes: (WP_015196350.1 and WP_015200087.1) or (WP_015197228.1 and WP_015200087.1) or (WP_015199516.1 and WP_015200087.1)

88. ISC [2Fe-2S] Transfer
   4 H+ + IscU with bound [2Fe-2S] cluster => [2Fe-2S] iron-sulfur cluster + IscU scaffold protein  (cytosol)
   Genes: (WP_015196130.1 and WP_015200226.1) or (WP_015196130.1 and WP_041740145.1)

89. Molybdopterin adenylyltransferase, EC 2.7.7.75
   ATP + H+ + Molybdopterin => Adenylated molybdopterin + Diphosphate  (cytosol)
   Genes: WP_015199767.1

90. Bis-molybdenum cofactor synthase
   Molybdenum cofactor + Adenylated molybdopterin => AMP + Bis-molybdenum cofactor + Cu2+  (cytosol)
   Genes: WP_015195773.1

91. Bis-molybdopterin guanine dinucleotide synthase (single GDP)
   Bis-molybdenum cofactor + GTP + H+ => Bis-molybdopterin mono-guanine dinucleotide + Diphosphate  (cytosol)
   Genes: WP_015196807.1

92. Bis-molybdopterin guanine dinucleotide synthase
   Bis-molybdopterin mono-guanine dinucleotide + GTP + H+ => Bis-molybdopterin guanine dinucleotide + Diphosphate  (cytosol)
   Genes: WP_015196807.1

93. Molybdenum cofactor synthase
   2 H+ + Molybdate + Adenylated molybdopterin => AMP + Cu2+ + H2O + Molybdenum cofactor  (cytosol)
   Genes: WP_015195773.1

94. 3,4-Dihydroxy-2-butanone-4-phosphate synthase, EC 4.1.99.12
   D-Ribulose 5-phosphate => 3,4-dihydroxy-2-butanone 4-phosphate + Formate + H+  (cytosol)
   Genes: WP_015196489.1

95. 1-hydroxy-2-methyl-2-(E)-butenyl 4-diphosphate reductase (dmpp), EC 1.17.1.2
   H+ + 1-hydroxy-2-methyl-2-(E)-butenyl 4-diphosphate + NADH => Dimethylallyl diphosphate + H2O + NAD+  (cytosol)
   Genes: WP_015197647.1

96. Dimethylallyltranstransferase, EC 2.5.1.1
   Dimethylallyl diphosphate + Isopentenyl diphosphate => Geranyl diphosphate + Diphosphate  (cytosol)
   Genes: WP_015199069.1 or WP_015200298.1

97. Geranyltranstransferase, EC 2.5.1.10
   Geranyl diphosphate + Isopentenyl diphosphate => Farnesyl diphosphate + Diphosphate  (cytosol)
   Genes: WP_015200298.1 or WP_015201098.1

98. Octaprenyl pyrophosphate synthase, EC 2.5.1.90
   Farnesyl diphosphate + 5 Isopentenyl diphosphate => All-trans-Octaprenyl diphosphate + 5 Diphosphate  (cytosol)
   Genes: WP_015200298.1

99. Hydroxybenzoate octaprenyltransferase, EC 2.5.1.39
   4-Hydroxybenzoate + All-trans-Octaprenyl diphosphate => 3-Octaprenyl-4-hydroxybenzoate + Diphosphate  (cytosol)
   Genes: WP_015196678.1

100. Octaprenyl-hydroxybenzoate decarboxylase, EC 4.1.1.98
   3-Octaprenyl-4-hydroxybenzoate + H+ => 2-Octaprenylphenol + CO2  (cytosol)
   Genes: WP_015196765.1 or WP_015196802.1

101. 2-Octaprenylphenol hydroxylase
   2-Octaprenylphenol + 0.5 O2 => 2-Octaprenyl-6-hydroxyphenol  (cytosol)
   Genes: WP_015196667.1 or WP_015197306.1

102. Isopentenyl-diphosphate D-isomerase, EC 5.3.3.2
   Isopentenyl diphosphate <=> Dimethylallyl diphosphate  (cytosol)
   Genes: WP_015199647.1

103. Erythrose 4-phosphate dehydrogenase, EC 1.2.1.72
   D-Erythrose 4-phosphate + H2O + NAD+ <=> 4-Phospho-D-erythronate + 2 H+ + NADH  (cytosol)
   Genes: WP_015200506.1

104. Erythronate 4-phosphate (4per) dehydrogenase, EC 1.1.1.290
   4-Phospho-D-erythronate + NAD+ <=> H+ + NADH + 2-Oxo-3-hydroxy-4-phosphobutanoate  (cytosol)

105. GDP diphosphokinase, EC 2.7.6.5
   ATP + GDP => AMP + H+ + Guanosine 3',5'-bis(diphosphate)  (cytosol)
   Genes: WP_015196500.1

106. Guanosine-3',5'-bis(diphosphate) 3'-diphosphatase, EC 3.1.7.2
   H2O + Guanosine 3',5'-bis(diphosphate) => GDP + Diphosphate  (cytosol)

107. Glutathione hydralase (periplasmic), EC 3.4.19, 3.4.19.13
   Reduced glutathione + H2O => Cys-Gly + L-Glutamate  (periplasm)
   Genes: WP_015200728.1

108. GTP cyclohydrolase I, EC 3.5.4.16
   GTP + H2O => 2-Amino-4-hydroxy-6-(erythro-1,2,3-trihydroxypropyl)dihydropteridine triphosphate + Formate + H+  (cytosol)
   Genes: WP_015199639.1 or WP_015200042.1

109. Dihydroneopterin triphosphate pyrophosphatase, EC 3.6.1.67
   2-Amino-4-hydroxy-6-(erythro-1,2,3-trihydroxypropyl)dihydropteridine triphosphate + H2O => Dihydroneopterin monophosphate + H+ + Diphosphate  (cytosol)
   Genes: WP_015200075.1 or WP_015200963.1

110. Dihydroneopterin monophosphate dephosphorylase, EC 3.6.1.-
   Dihydroneopterin monophosphate + H2O => Dihydroneopterin + Phosphate  (cytosol)
   Genes: WP_015199166.1 or WP_015200963.1

111. GTP diphosphokinase, EC 2.7.6.5
   ATP + GTP => AMP + Guanosine 3'-diphosphate 5'-triphosphate + H+  (cytosol)
   Genes: WP_015196500.1

112. Guanosine 3'-diphosphate 5'-triphosphate 3'-diphosphatase, EC 3.1.7.2
   Guanosine 3'-diphosphate 5'-triphosphate + H2O => GTP + Diphosphate  (cytosol)

113. Hydroxymethylpyrimidine kinase (ATP), EC 2.7.1.49
   4-Amino-5-hydroxymethyl-2-methylpyrimidine + ATP => 4-Amino-2-methyl-5-phosphomethylpyrimidine + ADP + H+  (cytosol)
   Genes: WP_015197274.1

114. Phosphomethylpyrimidine kinase, EC 2.7.4.7
   4-Amino-2-methyl-5-phosphomethylpyrimidine + ATP => 2-Methyl-4-amino-5-hydroxymethylpyrimidine diphosphate + ADP  (cytosol)
   Genes: WP_015197274.1

115. Isochorismate synthase, EC 5.4.4.2
   Chorismate <=> Isochorismate  (cytosol)
   Genes: WP_015200004.1

116. Isochorismatase, EC 3.3.2.1
   H2O + Isochorismate => 2,3-Dihydro-2,3-dihydroxybenzoate + Pyruvate  (cytosol)

117. 2,3-dihydro-2,3-dihydroxybenzoate dehydrogenase, EC 1.3.1.28
   2,3-Dihydro-2,3-dihydroxybenzoate + NAD+ <=> 2,3-Dihydroxybenzoate + H+ + NADH  (cytosol)
   Genes: WP_015196303.1

118. 2,3-dihydroxybenzoate adenylate synthase, EC 2.7.7.58
   2,3-Dihydroxybenzoate + ATP + H+ => (2,3-Dihydroxybenzoyl)adenylate + Diphosphate  (cytosol)

119. Enterochelin synthase
   3 (2,3-Dihydroxybenzoyl)adenylate + 3 L-seryl-AMP => 6 AMP + Enterochelin + 6 H+  (cytosol)

120. 1-hydroxy-2-methyl-2-(E)-butenyl 4-diphosphate reductase (ipdp), EC 1.17.1.2
   H+ + 1-hydroxy-2-methyl-2-(E)-butenyl 4-diphosphate + NADH => H2O + Isopentenyl diphosphate + NAD+  (cytosol)
   Genes: WP_015197647.1

121. Lipoyl(octanoyl) transferase
   H+ + Octanoyl-ACP (n-C8:0ACP) => Acyl carrier protein + Octanoate (protein bound)  (cytosol)
   Genes: WP_041739062.1

122. 3-methyl-2-oxobutanoate hydroxymethyltransferase, EC 2.1.2.11
   3-Methyl-2-oxobutanoate + H2O + 5,10-Methylenetetrahydrofolate => 2-Dehydropantoate + 5,6,7,8-Tetrahydrofolate  (cytosol)
   Genes: WP_015198623.1

123. 2-dehydropantoate 2-reductase, EC 1.1.1.169
   2-Dehydropantoate + H+ + NADPH => NADP+ + (R)-Pantoate  (cytosol)
   Genes: WP_015196300.1

124. NAD diphosphatase, EC 3.6.1.9
   H2O + NAD+ => AMP + 2 H+ + NMN  (cytosol)
   Genes: WP_015198758.1

125. Nicotinamide-nucleotide adenylyltransferase, EC 2.7.7.18
   ATP + H+ + NMN => NAD+ + Diphosphate  (cytosol)

126. NAD kinase, EC 2.7.1.23
   ATP + NAD+ => ADP + H+ + NADP+  (cytosol)
   Genes: WP_015200144.1 or WP_015200479.1

127. Nicotinic acid mononucleotide pyrophosphorylase, EC 6.3.4.21
   ATP + H2O + Nicotinate + 5-Phospho-alpha-D-ribose 1-diphosphate => ADP + Nicotinate D-ribonucleotide + Phosphate + Diphosphate  (cytosol)
   Genes: WP_015200519.1

128. Phosphopantothenoylcysteine decarboxylase, EC 4.1.1.36
   N-((R)-4-Phosphopantothenoyl)-L-cysteine + H+ => CO2 + Pantetheine 4'-phosphate  (cytosol)
   Genes: WP_015196484.1

129. Pantetheine-phosphate adenylyltransferase, EC 2.7.7.3
   ATP + H+ + Pantetheine 4'-phosphate => Dephospho-CoA + Diphosphate  (cytosol)
   Genes: WP_015200115.1

130. Dephospho-CoA kinase, EC 2.7.1.24
   ATP + Dephospho-CoA => ADP + CoA + H+  (cytosol)
   Genes: WP_015197832.1

131. (L-seryl)adenylate synthase
   ATP + H+ + L-Serine <=> Diphosphate + L-seryl-AMP  (cytosol)
   Genes: WP_015197433.1 or WP_015198212.1